Pantothenate and CoA biosynthesis in Lactobacillus johnsonii
Subsystem of Lactobacillus johnsonii strain 117q (Tjmoutinho/Lactobacillus), a genome-scale metabolic model of Lactobacillus johnsonii. It holds 9 reactions and 4 genes.
The model file names no subsystems; reactions are grouped by the subsystem or pathway that their identifiers have in BiGG, VMH, KEGG or MetaCyc, so a group may be only a fragment of its pathway.

reaction | equation | compartment | EC | gene rule | PMID
rxn12510_c: ATP:pantothenate 4'-phosphotransferase | ATP + PAN <=> ADP + H+ + 4-phosphopantothenate | cytosol | 2.7.1.33 | 33959_._331_._peg_._1375 or 33959_._331_._peg_._1375 | -
rxn09177_c: (R)-4'-Phosphopantothenate:L-cysteine ligase | CTP + L-Cysteine + 4-phosphopantothenate => PPi + CMP + 2 H+ + (R)-4'-Phosphopantothenoyl-L-cysteine | cytosol | 6.3.2.5 | 33959_._331_._peg_._490 | -
rxn03047_c: ATP:pantothenate 4'-phosphotransferase | ATP + N-Pantothenoylcysteine <=> ADP + H+ + (R)-4'-Phosphopantothenoyl-L-cysteine | cytosol | 2.7.1.33 | 33959_._331_._peg_._1375 | -
rxn02341_c: N-[(R)-4'-Phosphopantothenoyl]-L-cysteine carboxy-lyase | H+ + (R)-4'-Phosphopantothenoyl-L-cysteine => CO2 + Phosphopantetheine | cytosol | 4.1.1.36 | 33959_._331_._peg_._490 and 33959_._331_._peg_._490 | -
rxn02175_c: ATP:pantetheine-4'-phosphate adenylyltransferase | ATP + Phosphopantetheine <=> PPi + Dephospho-CoA | cytosol | 2.7.7.3 | 33959_._331_._peg_._1717 | -
rxn00100_c: ATP:dephospho-CoA 3'-phosphotransferase | ATP + Dephospho-CoA => ADP + CoA + H+ | cytosol | 2.7.1.24 | 33959_._331_._peg_._632 | -
rxn02128_c: ATP:pantothenate 4'-phosphotransferase | ATP + Pantetheine <=> ADP + H+ + Phosphopantetheine | cytosol | 2.7.1.33, 2.7.1.34 | 33959_._331_._peg_._1375 | -
rxn12512_c: (R)-4'-Phosphopantothenate:L-cysteine ligase | ATP + L-Cysteine + 4-phosphopantothenate => PPi + AMP + 2 H+ + (R)-4'-Phosphopantothenoyl-L-cysteine | cytosol | 6.3.2.5, 6.3.2.51 | 33959_._331_._peg_._490 | -
rxn06023_c: CoA:apo-[acyl-carrier-protein] pantetheinephosphotransferase | CoA + apo-ACP => Adenosine 3-5-bisphosphate + ACP | cytosol | 2.7.8.-, 2.7.8.7 | - | -